MetaCyc:pyrimidine deoxyribonucleotides de novo biosynthesis II in Arabidopsis thaliana
Subsystem of Model Exported from COBRA Toolbox (emilpaulitz/PCM), a genome-scale metabolic model of Arabidopsis thaliana. It holds 5 reactions and 3 genes.

- Adenosine 5-triphosphate + H+, proton + dTDP <-> Adenosine 5-diphosphate + dTTP in the chloroplast. ATP:dTDP phosphotransferase (EC 2.7.4.6), encoded by NDPK3 [At4g11010] or NDPK2 [At5g63310] or AT4G23900 [At4g23900].
- Adenosine 5-triphosphate + H+, proton + dTMP -> Adenosine 5-diphosphate + dTDP in the chloroplast. ATP:dTMP phosphotransferase (EC 2.7.4.12, 2.7.4.9), no gene assigned. Imported from aragem model, gpr from Uniprot
- H2O, water + H+, proton + dUTP -> Diphosphate, Pyrophosphate + dUMP in the chloroplast. dUTP nucleotidohydrolase (EC 3.6.1.23), encoded by unknown gene. Evidence and GPR from Uniprot or BRENDA
- Formate + Uridine triphosphate + H+, proton -> H2O, water + CO2, carbon dioxide + dUTP in the chloroplast. UTP:formate 2'-oxidoreductase (EC 1.1.98.6), no gene assigned. Evidence and GPR from Uniprot or BRENDA
- H2O, water + dCTP -> Ammonia + 3 H+, proton + dUTP in the chloroplast. dCTP aminohydrolase (EC 3.5.4.13), no gene assigned. Evidence and GPR from Uniprot or BRENDA

Genes: NDPK3, NDPK2, AT4G23900